Bacterial secretion system - Treponema pallidum subsp. pallidum SS14
KEGG pathway tpp03070
Organism: Treponema pallidum subsp. pallidum SS14 (Prokaryotes > Bacteria > Spirochaetota > Treponema)
The steps and any description are KEGG's general ones. This genome's genes are matched to them by orthology.
Class: Environmental Information Processing > Membrane transport

Gram-negative bacteria secrete a wide range of proteins whose functions include biogenesis of organelles, such as pilli and flagella, nutrient acquisition, virulence, and efflux of drugs and other toxins. Six distinct secretion systems have been shown to mediate protein export through the inner and outer membranes of Gram-negative bacteria. These pathways are highly conserved throughout the Gram-negative bacterial species. In Gram-positive bacteria, secreted proteins are commonly translocated across the single membrane by the Sec pathway or the two-arginine (Tat) pathway.

Genes
- secD (TPASS_0410): protein-export membrane protein [K03072]
- secF (TPASS_0411): protein-export membrane protein [K03074]
- secE (TPASS_0235): preprotein translocase subunit [K03073]
- TPASS_0536: hypothetical protein [K03075]
- secY (TPASS_0208): preprotein translocase subunit [K03076]
- TPASS_0949: membrane protein [K03217]
- secA (TPASS_0379): preprotein translocase subunit [K03070; EC 7.4.2.8]
- ftsY (TPASS_0578): cell division protein [K03110]
- ffh (TPASS_0416): signal recognition particle protein [K03106; EC 3.6.5.4]
